SRR9219963.asm1 (Gibbons-Lab/2021_microbiome_course_data): Cofactor and Prosthetic Group Metabolism
Organism: an organism or community that the file does not name
21 reactions and 23 genes.
The model file names no subsystems; reactions are grouped by the subsystem or pathway that their identifiers have in BiGG, VMH, KEGG or MetaCyc, so a group may be only a fragment of its pathway.

1. 4-Hydroxy-L-threonine synthase (4HTHRS_1)
   H2O + O-Phospho-4-hydroxy-L-threonine => 4-Hydroxy-L-threonine + Phosphate  (cytosol)
   Genes: k141_112_18

2. Aminopyrimidine aminohydrolase (AMPAH)
   H2O + Thiamin => 4-Amino-5-hydroxymethyl-2-methylpyrimidine + 4-Methyl-5-(2-hydroxyethyl)-thiazole + H+  (cytosol)

3. Hydroxymethylpyrimidine kinase (ATP) (HMPK1_1)
   4-Amino-5-hydroxymethyl-2-methylpyrimidine + ATP => 4-Amino-2-methyl-5-phosphomethylpyrimidine + ADP + H+  (cytosol)
   Genes: k141_34_18

4. 4-(cytidine 5'-diphospho)-2-C-methyl-D-erythritol kinase (CDPMEK_1)
   4-(cytidine 5'-diphospho)-2-C-methyl-D-erythritol + ATP => 2-phospho-4-(cytidine 5'-diphospho)-2-C-methyl-D-erythritol + ADP + H+  (cytosol)
   Genes: k141_55_15

5. Dephospho-CoA kinase (DPCOAK_1)
   ATP + Dephospho-CoA => ADP + CoA + H+  (cytosol)
   Genes: k141_154_49

6. ATP:GTP 3'-diphosphotransferase (GTPDPK_1), EC 2.7.6.5
   ATP + GTP => AMP + Guanosine 3'-diphosphate 5'-triphosphate + H+  (cytosol)
   Genes: k141_194_38 or k141_199_28 or k141_23_13

7. Lipoate-ATP adenylate transferase (LIPATPT_2)
   ATP + H+ + Lipoate => Lipoyl-AMP + Diphosphate  (cytosol)
   Genes: k141_142_12

8. Mevalonate kinase (atp) (MEVK1_1)
   ATP + R Mevalonate => R 5 Phosphomevalonate + ADP + H+  (cytosol)
   Genes: k141_58_22

9. NAD kinase (NADK_1)
   ATP + NAD+ => ADP + NADP+ + H+  (cytosol)
   Genes: k141_194_39

10. Nicotinamide ribonucleotide phosphohydrolase (NMNHYD_1)
   H2O + NMN => Phosphate + N Ribosylnicotinamide  (cytosol)
   Genes: k141_168_45

11. Purine-nucleoside phosphorylase (PNP_1)
   Phosphate + N Ribosylnicotinamide <=> Nicotinamide + Alpha-D-Ribose 1-phosphate + H+  (cytosol)
   Genes: k141_217_15

12. Nucleotide phosphatase (NP1_1)
   Nicotinate D-ribonucleoside + Phosphate <=> Nicotinate + Alpha-D-Ribose 1-phosphate + H+  (cytosol)
   Genes: k141_217_15

13. Pyridoxal kinase (PYDXK_1)
   ATP + Pyridoxal => ADP + Pyridoxal 5'-phosphate + H+  (cytosol)
   Genes: k141_34_18

14. Riboflavin kinase (RBFK_1)
   ATP + Riboflavin C17H20N4O6 => ADP + FMN C17H19N4O9P + H+  (cytosol)
   Genes: k141_84_16

15. FMN adenylyltransferase (FMNAT_1)
   ATP + FMN C17H19N4O9P + H+ => FAD + Diphosphate  (cytosol)
   Genes: k141_84_16

16. Staphyloferrin A Mediated Iron Acquisition (SMIA1)
   Fe2+ + Staphyloferrin A <=> Iron bound extracellular staphyloferrin A  (extracellular space)
   Genes: k141_118_6 and k141_118_8

17. Staphyloferrin B Mediated Iron Acquisition (SMIB1)
   Fe2+ + Staphyloferrin B <=> Iron bound extracellular staphyloferrin B  (extracellular space)
   Genes: k141_118_6 and k141_118_8

18. Superoxide dismutase (SPODM_1)
   2 Superoxide anion + 2 H+ => Hydrogen peroxide + O2  (cytosol)
   Genes: k141_26_11

19. Hydrogen peroxide reductase (thioredoxin) (THIORDXi), EC 1.11.1.15, 1.11.1.16
   Hydrogen peroxide + Reduced thioredoxin => 2 H2O + Oxidized thioredoxin  (cytosol)
   Genes: k141_152_19 or k141_194_1 or (k141_152_19 and k141_194_1) or (k141_97_29 and k141_97_30) or (k141_152_19 and k141_97_29 and k141_97_30)

20. Thiazole phosphate synthesis (THZPSN_1)
   ATP + L-Cysteine + 1-deoxy-D-xylulose 5-phosphate + L-Tyrosine => 4-Hydroxy-benzyl alcohol + 4-Methyl-5-(2-phosphoethyl)-thiazole + L-Alanine + AMP + CO2 + H2O + Diphosphate + H+  (cytosol)
   Genes: k141_104_19 or k141_29_13

21. Thiamine diphosphokinase (TMDPK_1)
   ATP + Thiamin => AMP + Thiamine diphosphate + H+  (cytosol)
   Genes: k141_55_39

Genes: k141_112_18, k141_55_15, k141_154_49, k141_84_16, k141_194_38, k141_199_28, k141_23_13, k141_34_18, k141_142_12, k141_58_22, k141_194_39, k141_168_45, k141_217_15, k141_118_6, k141_118_8, k141_26_11, k141_152_19, k141_194_1, k141_97_29, k141_97_30, k141_104_19, k141_29_13, k141_55_39